AGORA2 Bacillus amyloliquefaciens DSM7: Glycine, serine, alanine, and threonine metabolism
Organism: Bacillus amyloliquefaciens DSM7
25 reactions and 31 genes.

- L-aspartate + ATP => 4-Phospho-L-aspartate + ADP in the cytosol. aspartate kinase, irreversible, encoded by 692420.6.1875.peg or 692420.6.2854.peg or 692420.6.376.peg.
- L-Aspartate 4-semialdehyde + NADP+ + phosphate <=> 4-Phospho-L-aspartate + H+ + NADPH in the cytosol. aspartate-semialdehyde dehydrogenase (EC 1.2.1.11), encoded by 692420.6.1874_2.peg.
- Choline + NAD+ => betaine aldehyde + H+ + NADH in the cytosol. choline dehydrogenase (EC 1.1.1.-, 1.1.1.1), encoded by g.2986.peg.1104 or g.2986.peg.3048 or g.2986.peg.3182.
- betaine aldehyde + H2O + NAD+ => glycine betaine + 2 H+ + NADH in the cytosol. betaine-aldehyde dehydrogenase (EC 1.2.1.8), encoded by g.2986.peg.2184.
- betaine aldehyde + H2O + NADP+ => glycine betaine + 2 H+ + NADPH in the cytosol. betaine-aldehyde dehydrogenase (EC 1.2.1.8), encoded by g.2986.peg.2184.
- L-homoserine + NAD+ <=> L-Aspartate 4-semialdehyde + H+ + NADH in the cytosol. homoserine dehydrogenase (NADH) (EC 1.1.1.3), encoded by 692420.6.3260.peg.
- L-homoserine + NADP+ <=> L-Aspartate 4-semialdehyde + H+ + NADPH in the cytosol. homoserine dehydrogenase (NADPH) (EC 1.1.1.3), encoded by 692420.6.3260.peg.
- ATP + L-homoserine => ADP + H+ + O-phosphonato-L-homoserine(2-) in the cytosol. homoserine kinase (EC 2.7.1.39), encoded by 692420.6.3258_6.peg or 692420.6.706_6.peg.
- H2O + O-phosphonato-L-homoserine(2-) => phosphate + L-threonine in the cytosol. Threonine Synthase (EC 4.2.3.1), encoded by 692420.6.3259.peg.
- NAD+ + L-threonine => L-2-amino-3-oxobutanoic acid + H+ + NADH in the cytosol. L-threonine dehydrogenase (EC 1.1.1.103), encoded by 692420.6.1898.peg.
- Acetyl-CoA + Glycine <=> L-2-amino-3-oxobutanoic acid + CoA in the cytosol. glycine C-acetyltransferase (EC 2.3.1.29), encoded by 692420.6.1899_4.peg.
- L-threonine => 2-Oxobutanoate + Ammonium in the cytosol. L-Threonine Deaminase (EC 4.3.1.19), encoded by 692420.6.2240_3.peg.
- 3-Phospho-D-glycerate + NAD+ <=> 3-phosphonatooxypyruvate(3-) + H+ + NADH in the cytosol. 3-Phospho-D-glycerateNAD+ 2-oxidoreductase (EC 1.1.1.95), encoded by 692420.6.2127.peg or 692420.6.2377.peg.
- 3-phosphonatooxypyruvate(3-) + L-glutamate => 2-Oxoglutarate + O-Phospho-L-serine in the cytosol. Phosphoserine Transaminase (EC 2.6.1.52), encoded by 692420.6.1178_2.peg.
- H2O + O-Phospho-L-serine => phosphate + L-serine in the cytosol. Phosphoserine Phosphatase (L-Serine) (EC 3.1.3.3), encoded by 692420.6.484_10.peg.
- Hydrogen sulfide + L-serine => L-cysteine + H2O in the cytosol. L-Serine hydro-lyase (adding homocysteine), encoded by g.2986.peg.1450.
- L-serine + 5,6,7,8-Tetrahydrofolate => Glycine + H2O + 5,10-Methylenetetrahydrofolate in the cytosol. glycine hydroxymethyltransferase, encoded by 692420.6.2672.peg or 692420.6.3795.peg.
- Glycine + H+ + Lipoylprotein => S-Aminomethyldihydrolipoylprotein + CO2 in the cytosol. glycine-cleavage complex (EC 1.4.4.2), encoded by ((g.2986.peg.1932)) or ((g.2986.peg.1785)).
- S-Aminomethyldihydrolipoylprotein + 5,6,7,8-Tetrahydrofolate => Dihydrolipolprotein + 5,10-Methylenetetrahydrofolate + Ammonium in the cytosol. glycine cleavage complex (EC 2.1.2.10), encoded by ((g.2986.peg.2841) and (g.2986.peg.1044)) or ((g.2986.peg.3893)).
- Dihydrolipolprotein + NAD+ => H+ + Lipoylprotein + NADH in the cytosol. glycine-cleavage complex (EC 1.8.1.4), encoded by ((g.2986.peg.2841)) or ((g.2986.peg.2841) and (g.2986.peg.1785) and (g.2986.peg.1932)).
- Pyruvate + L-serine <=> L-alanine + 3-hydroxypyruvate in the cytosol. serine-pyruvate aminotransferase (EC 2.6.1.51), encoded by (g.2986.peg.2013) and (g.2986.peg.2013).
- H+ + 3-hydroxypyruvate + NADH <=> D-glycerate + NAD+ in the cytosol. glycerate dehydrogenase (EC 1.1.1.29), encoded by ((g.2986.peg.2354)) or ((g.2986.peg.2354)) or ((g.2986.peg.2354)).
- H+ + 3-hydroxypyruvate + NADPH <=> D-glycerate + NADP+ in the cytosol. Glycerate dehydrogenase (NADP) (EC 1.1.1.79, 1.1.1.81), encoded by ((g.2986.peg.2354)) or ((g.2986.peg.2354)).
- H2O + D-O-Phosphoserine => phosphate + D-serine in the cytosol. phosphoserine phosphatase (d_Serine) (EC 3.1.3.3), encoded by g.2986.peg.3881.
- D-serine => Ammonium + Pyruvate in the cytosol. d_Serine deaminase (EC 4.3.1.18), encoded by g.2986.peg.1307.

Genes: 692420.6.1874_2.peg, 692420.6.1875.peg, 692420.6.2854.peg, 692420.6.376.peg, g.2986.peg.2184, g.2986.peg.1104, g.2986.peg.3048, g.2986.peg.3182, g.2986.peg.1450, g.2986.peg.1932, g.2986.peg.1785, g.2986.peg.2841, g.2986.peg.1044, g.2986.peg.3893, 692420.6.2672.peg, 692420.6.3795.peg, 692420.6.1899_4.peg, g.2986.peg.2354, 692420.6.3260.peg, 692420.6.3258_6.peg, 692420.6.706_6.peg, 692420.6.2127.peg, 692420.6.2377.peg, 692420.6.1178_2.peg, g.2986.peg.3881, 692420.6.484_10.peg, g.2986.peg.1307, g.2986.peg.2013, 692420.6.1898.peg, 692420.6.2240_3.peg, 692420.6.3259.peg